Aromatic Compound degradation in Nigerium massiliense SIT5
Subsystem of EMBL GEMs Nigerium massiliense SIT5, a genome-scale metabolic model of Nigerium massiliense SIT5. It holds 6 reactions.
The model file names no subsystems; reactions are grouped by the subsystem or pathway that their identifiers have in BiGG, VMH, KEGG or MetaCyc, so a group may be only a fragment of its pathway.

1. Benzoylsuccinyl-CoA thiolase
   CoA + 4 H+ + O-Succinylbenzoyl-CoA ⇌ Succinyl-CoA + Benzoyl-CoA  (cytosol)

2. Succinyl:benzoate CoA transferase
   4 H+ + Succinyl-CoA + Benzoate ⇌ Succinate + Benzoyl-CoA  (cytosol)

3. Benzyl alcohol dehydrogenase, EC 1.1.1.90
   NAD+ + Benzyl alcohol ⇌ H+ + NADH + Benzaldehyde  (cytosol)

4. Benzaldehyde dehydrogenase, EC 1.2.1.29
   H2O + NAD+ + Benzaldehyde → 2 H+ + NADH + Benzoate  (cytosol)

5. P-cresol transport vis diffusion (extra-organism to periplasm)
   P-Cresol [periplasm] ⇌ P-Cresol [extracellular space]

6. P-cresol methylhydroxylase (membrane bound, enzyme)
   H2O + P-Cresol + 2 Periplasmic cytochromes c type oxidized → 2 H+ + 4-Hydroxy-benzyl alcohol + 2 Periplasmic cytochromes c type - reduced  (periplasm)